Gut microbiome atlas model msp_0722: Histidine metabolism
Organism: Blautia obeum 2 (metagenomic species pangenome msp_0722)
10 reactions.
The model file names no subsystems; reactions are grouped by the subsystem or pathway that their identifiers have in BiGG, VMH, KEGG or MetaCyc, so a group may be only a fragment of its pathway.

1. 1-(5-Phospho-D-ribosyl)-ATP:pyrophosphate phosphoribosyl-transferase, EC 2.4.2.17
   ATP + PRPP → PPi + Phosphoribosyl-ATP  (cytosol)

2. Phosphoribosyl-ATP pyrophosphohydrolase, EC 3.6.1.31
   H2O + Phosphoribosyl-ATP → PPi + Phosphoribosyl-AMP  (cytosol)

3. 1-(5-phospho-D-ribosyl)-AMP 1,6-hydrolase, EC 3.5.4.19
   H2O + Phosphoribosyl-AMP ⇌ phosphoribosylformiminoaicar-phosphate  (cytosol)

4. N-(5'-Phospho-D-ribosylformimino)-5-amino-1-, EC 5.3.1.16
   phosphoribosylformiminoaicar-phosphate ⇌ phosphoribulosylformimino-AICAR-phosphate  (cytosol)

5. Imidazole-glycerol-3-phosphate synthase, EC 2.4.2.-, 4.1.3.-, 4.3.2.10
   L-Glutamine + phosphoribulosylformimino-AICAR-phosphate → L-Glutamate + H+ + D-erythro-imidazol-glycerol-phosphate + AICAR  (cytosol)

6. 5-Formiminotetrahydrofolate:L-glutamate N-formiminotransferase, EC 2.1.2.5
   L-Glutamate + 5-Formiminotetrahydrofolate ⇌ Tetrahydrofolate + N-Formimino-L-glutamate  (cytosol)

7. 5-Amino-2-oxopentanoate:2-oxoglutarate aminotransferase, EC 2.6.1.9
   2-Oxoglutarate + L-histidinol-phosphate ⇌ L-Glutamate + imidazole acetol-phosphate  (cytosol)

8. D-erythro-1-(Imidazol-4-yl)glycerol 3-phosphate hydro-lyase, EC 4.2.1.19
   D-erythro-imidazol-glycerol-phosphate → H2O + imidazole acetol-phosphate  (cytosol)

9. L-Histidinol-phosphate phosphohydrolase, EC 3.1.3.15
   H2O + L-histidinol-phosphate → Phosphate + H+ + L-Histidinol  (cytosol)

10. Imidazole acetaldehyde:NAD+ oxidoreductase, EC 1.2.1.3
   H2O + NAD + Imidazole acetaldehyde → NADH + 2 H+ + 4-Imidazoleacetate  (cytosol)